AGORA2 Streptococcus agalactiae GB00614: Cell wall biosynthesis
Organism: Streptococcus agalactiae GB00614
60 reactions and 33 genes.

1. R07384 (CDPEAS)
   CMP + 2 H+ + Plasmenylethanolamine ⇌ 1-Alkenyl-2-acylglycerol + CDP-ethanolamine(1-)  (cytosol)
   Genes: mraY or SAG0333_RS119430

2. CDP-glycerol polyglycerophosphate glycerophosphotransferase (CDPGLYCGPT)
   N-Acetyl-beta-D-mannosaminyl-1,4-N-acetyl-D- glucosaminyldiphosphoundecaprenol + 45 CDPglycerol ⇌ 45 CMP + 45 H+ + Prenol-45n teichoic acid  (cytosol)

3. D-alanine-polyphosphoribitol ligase (ALAPGPL)
   45 D-alanine + 45 ATP + Prenol-45n teichoic acid → 45 AMP + 45 H2O + 45 Diphosphate + Prenol-45n teichoic acid-alanine substituted  (cytosol)
   Genes: SAG0333_RS113170 and SAG0333_RS113160 and (dltC or SAG0333_RS113165) and SAG0333_RS113175

4. Teichoic acid D-alanine substituted export (TECAAE)
   Peptidoglycan polymer (n-1 subunits) + Prenol-45n teichoic acid-alanine substituted ⇌ glycerol teichoic acid (n=45), linked, D-ala substituted + Undecaprenyl phosphate  (cytosol)

5. UDP-N-acetylglucosamine:undecaprenylphosphate N-acetylglucosamine -1-phosphate transferase (ACGAMT), EC 2.7.8.33
   UDP-N-acetyl-alpha-D-glucosamine(2-) + Undecaprenyl phosphate → UMP + Undecaprenyl diphospho N-acetyl-glucosamine  (cytosol)
   Genes: SAG0333_RS114340

6. Minor teichoic acid synthesis (n=30) (TECA4S)
   H2O + 30 UDP-N-acetyl-D-galactosamine(2-) + 30 UDPglucose ⇌ minor teichoic acid (acetylgalactosamine glucose phosphate, n=30) + 30 UDP + 30 UMP  (cytosol)

7. phospho-N-acetylmuramoyl-pentapeptide-transferase (gamma-glutamate) (PAPPT2), EC 2.7.8.13
   UDP-N-acetylmuramoyl-L-alanyl-gamma-D-glutamyl-L-lysyl-D-alanyl-D-alanine + Undecaprenyl phosphate → Undecaprenyl-diphospho-N-acetylmuramoyl-L-alanyl-gamma-D-glutamyl-L-lysyl-D-alanyl-D-alanine + UMP  (cytosol)
   Genes: SAG0333_RS119430 or mraY

8. UDP-N-acetylglucosamine-N-acetylmuramyl-(pentapeptide)pyrophosphoryl-undecaprenol N-acetylglucosamine transferase (UAGPT2), EC 2.4.1.227
   Undecaprenyl-diphospho-N-acetylmuramoyl-L-alanyl-gamma-D-glutamyl-L-lysyl-D-alanyl-D-alanine + UDP-N-acetyl-alpha-D-glucosamine(2-) → H+ + Undecaprenyl-diphospho-N-acetylmuramoyl-(N-acetylglucosamine)-L-alanyl-gamma-D-glutamyl-L-lysyl-D-alanyl-D-alanine + UDP  (cytosol)
   Genes: QOR44_RS02635 or SAG0333_RS120365

9. glutamine synthetase (uaaGgla) (GLNSP2), EC 6.3.1.2
   ATP + Ammonium + Undecaprenyl-diphospho-N-acetylmuramoyl-(N-acetylglucosamine)-L-alanyl-gamma-D-glutamyl-L-lysyl-D-alanyl-D-alanine → ADP + H+ + phosphate + Undecaprenyl-diphospho-N-acetylmuramoyl-(N-acetylglucosamine)-L-alanyl-D-isoglutaminyl-L-lysyl-D-alanyl-D-alanine  (cytosol)
   Genes: SAG0333_RS113040

10. phospho-N-acetylmuramoyl-pentapeptide-transferase (meso-2,6-diaminopimelate) (PAPPT3), EC 2.7.8.13
   Undecaprenyl phosphate + UDP-N-acetylmuramoyl-L-alanyl-D-glutamyl-meso-2,6-diaminopimeloyl-D-alanyl-D-alanine → Undecaprenyl-diphospho-N-acetylmuramoyl-L-alanyl-D-glutamyl-meso-2,6-diaminopimeloyl-D-alanyl-D-alanine + UMP  (cytosol)
   Genes: SAG0333_RS119430 or mraY

11. UDP-N-acetylglucosamine-N-acetylmuramyl-(pentapeptide)pyrophosphoryl-undecaprenol N-acetylglucosamine transferase (UAGPT3), EC 2.4.1.227
   UDP-N-acetyl-alpha-D-glucosamine(2-) + Undecaprenyl-diphospho-N-acetylmuramoyl-L-alanyl-D-glutamyl-meso-2,6-diaminopimeloyl-D-alanyl-D-alanine → H+ + Undecaprenyl-diphospho-N-acetylmuramoyl-(N-acetylglucosamine)-L-ala-D-glu-meso-2,6-diaminopimeloyl-D-ala-D-ala + UDP  (cytosol)
   Genes: SAG0333_RS120365 or QOR44_RS02635

12. glutamine synthetase (uaagmda) (GLNSP3), EC 6.3.1.2
   ATP + Ammonium + Undecaprenyl-diphospho-N-acetylmuramoyl-(N-acetylglucosamine)-L-ala-D-glu-meso-2,6-diaminopimeloyl-D-ala-D-ala → ADP + H+ + phosphate + Undecaprenyl-diphospho-N-acetylmuramoyl-(N-acetylglucosamine)-L-alanyl-D-glutaminyl-meso-2,6-diaminopimeloyl-D-alanyl-D-alanine  (cytosol)
   Genes: SAG0333_RS113040

13. Peptidoglycan subunit synthesis (PEPGLY)
   Peptidoglycan polymer (n-1 subunits) + H+ + Undecaprenyl-diphospho-N-acetylmuramoyl-(N-acetylglucosamine)-L-ala-D-glu-meso-2,6-diaminopimeloyl-D-ala-D-ala → Peptidoglycan polymer (n subunits) + CO2 + Undecaprenyl diphosphate  (cytosol)
   Genes: SAG0333_RS116555 or SAG0333_RS119480 or SAG0333_RS118570

14. undecaprenyl-diphosphatase (UDCPDP), EC 3.6.1.27
   H2O + Undecaprenyl diphosphate → H+ + phosphate + Undecaprenyl phosphate  (cytosol)
   Genes: SAG0333_RS114350 or WP_000905327.1

15. Teichoic acid glucose substituted export (TECAGE)
   Peptidoglycan polymer (n-1 subunits) + Prenol-45n teichoic acid-glucose substituted ⇌ glycerol teichoic acid (n=45), linked, glucose substituted + Undecaprenyl phosphate  (cytosol)

16. Teichoic acid unsubstituted export (TECAUE)
   Peptidoglycan polymer (n-1 subunits) + Prenol-45n teichoic acid ⇌ glycerol teichoic acid (n=45), linked, unsubstituted + Undecaprenyl phosphate  (cytosol)

17. Polyglycerol-phosphate alpha-glucosyltransferase (PGPGT)
   Prenol-45n teichoic acid + 45 UDPglucose ⇌ 45 H+ + Prenol-45n teichoic acid-glucose substituted + 45 UDP  (cytosol)

18. Ethanolamine ammonia-lyase (ETHAAL), EC 4.3.1.7
   Ethanolamine → Acetaldehyde + Ammonium  (cytosol)
   Genes: WP_000572887.1 or SAG0333_RS114090

19. glucosamine-1-phosphate N-acetyltransferase (G1PACT), EC 2.3.1.157
   Acetyl-CoA + D-Glucosamine 1-phosphate → N-Acetyl-D-glucosamine 1-phosphate + CoA + H+  (cytosol)
   Genes: 1154924.3.1363_5_4.peg

20. glutamine synthetase (uaaAgld) (GLNSP1), EC 6.3.1.2
   ATP + Ammonium + Undecaprenyl-diphospho-N-acetylmuramoyl-(N-acetylglucosamine)-L-alanyl-D-glutamyl-L-lysyl-D-alanyl-D-alanine → ADP + H+ + phosphate + Undecaprenyl-diphospho-N-acetylmuramoyl-(N-acetylglucosamine)-L-alanyl-D-glutaminyl-L-lysyl-D-alanyl-D-alanine  (cytosol)
   Genes: SAG0333_RS113040

21. Hexadecanoyl(palmitoyl)-glycerol-3-phosphate O-acyltransferase (HDG3PACT)
   Glycerol 3-phosphate + fa6coa,Iso-C16:0 CoA Isohexadecanoyl-CoA ⇌ 1-hexadecanoyl-sn-glycerol 3-phosphate + CoA  (cytosol)
   Genes: WP_001877125.1 or (SAG0333_RS113970 and SAG0333_RS112310)

22. isoheptadecanoyl-UDP-glucosyltransferase (monoglucosyl) (IHDUDPMG)
   1,2-Diisoheptadecanoyl-sn-glycerol + UDPglucose ⇌ H+ + Monoglucosyl-1,2 diisoheptadecanoylglycerol + UDP  (cytosol)

23. isoheptadecanoyl-UDP-glucosyltransferase (diglucosyl) (IHDUDPG)
   Monoglucosyl-1,2 diisoheptadecanoylglycerol + UDPglucose ⇌ Diglucosyl-1,2 diisoheptadecanoylglycerol + H+ + UDP  (cytosol)

24. isoheptadecanoyl-lipoteichoic acid synthesis (n=24), linked, unsubstituted (TECA1SI17), EC 2.7.8.12
   24 CDPglycerol + Diglucosyl-1,2 diisoheptadecanoylglycerol ⇌ 24 CMP + 24 H+ + Isoheptadecanoyllipoteichoic acid (n=24), linked, unsubstituted  (cytosol)

25. Isoheptadecanoyl-lipoteichoic acid synthesis n=24 linked glucose substituted (TECA2SI17)
   Isoheptadecanoyllipoteichoic acid (n=24), linked, unsubstituted + 24 UDPglucose ⇌ 24 H+ + Isoheptadecanoyllipoteichoic acid (n=24), linked, glucose substituted + 24 UDP  (cytosol)

26. Isoheptadecanoyl-lipoteichoic acid synthesis n=24 unlinked D-alanine substituted (TECA3SI17)
   24 D-alanine + 24 ATP + Isoheptadecanoyllipoteichoic acid (n=24), linked, unsubstituted → 24 AMP + 24 H2O + Isoheptadecanoyllipoteichoic acid (n=24), linked, D-alanine substituted + 24 Diphosphate  (cytosol)
   Genes: SAG0333_RS113160

27. isoheptadecanoyl-lipoteichoic acid synthesis (n=24), linked, N-acetylglucosamine substituted (TECA5SI17), EC 2.7.8.-
   Isoheptadecanoyllipoteichoic acid (n=24), linked, unsubstituted + 24 UDP-N-acetyl-alpha-D-glucosamine(2-) ⇌ 24 H+ + Isoheptadecanoyllipoteichoic acid (n=24), linked, N-acetyl-D-glucosamine + 24 UDP  (cytosol)
   Genes: SAG0333_RS114340

28. phosphoglucosamine mutase (PGAMT), EC 5.4.2.10
   D-Glucosamine 1-phosphate ⇌ D-Glucosamine 6-phosphate  (cytosol)
   Genes: 1154924.3.809_3.peg

29. Stearoyl-glycerol-3-phosphate O-acyltransferase (SGAT)
   Glycerol 3-phosphate + Stearoyl-CoA (n-C18:0CoA) → 1-octadecanoyl-sn-glycerol 3-phosphate + CoA  (cytosol)
   Genes: WP_001877125.1 or (SAG0333_RS113970 and SAG0333_RS112310)

30. Stearoyl-UDP-glucosyltransferase monoglucosyl (SUDPMGT)
   1,2-Diacyl-sn-glycerol (dioctadecanoyl, n-C18:0) + UDPglucose → H+ + Monoglucosyl-1,2 distearoylglycerol + UDP  (cytosol)

31. Stearoyl-UDP-glucosyltransferase diglucosyl (SUDPDGT)
   Monoglucosyl-1,2 distearoylglycerol + UDPglucose → Diglucosyl-1,2 distearoylglycerol + H+ + UDP  (cytosol)

32. stearoyl-lipoteichoic acid synthesis (n=24), linked, unsubstituted (TECA1S180), EC 2.7.8.12
   24 CDPglycerol + Diglucosyl-1,2 distearoylglycerol ⇌ 24 CMP + 24 H+ + Stearoyllipoteichoic acid (n=24), linked, unsubstituted  (cytosol)

33. Stearoyl-lipoteichoic acsd synthesis n=24 linked glucose substituted (TECA2S180)
   Stearoyllipoteichoic acid (n=24), linked, unsubstituted + 24 UDPglucose ⇌ 24 H+ + Stearoyllipoteichoic acid (n=24), linked, glucose substituted + 24 UDP  (cytosol)

34. Stearoyl-lipoteichoic acid synthesis n=24 unlinked D-alanine substituted (TECA3S180)
   24 D-alanine + 24 ATP + Stearoyllipoteichoic acid (n=24), linked, unsubstituted → 24 AMP + 24 H2O + 24 Diphosphate + Stearoyllipoteichoic acid (n=24), linked, D-alanine substituted  (cytosol)
   Genes: SAG0333_RS113160

35. stearoyl-lipoteichoic acid synthesis (n=24), linked, N-acetylglucosamine substituted (TECA5S180), EC 2.7.8.-
   Stearoyllipoteichoic acid (n=24), linked, unsubstituted + 24 UDP-N-acetyl-alpha-D-glucosamine(2-) ⇌ 24 H+ + Stearoyllipoteichoic acid (n=24), linked, N-acetyl-D-glucosamine + 24 UDP  (cytosol)
   Genes: SAG0333_RS114340

36. Tetradecanoyl-CoA(myristoyl)-glycerol-3-phosphate O-acyltransferase (TDG3PACT)
   Glycerol 3-phosphate + Tetradecanoyl-CoA (n-C14:0CoA) ⇌ 1-tetradecanoyl-sn-glycerol 3-phosphate + CoA  (cytosol)
   Genes: WP_001877125.1 or (SAG0333_RS112310 and SAG0333_RS113970)

37. DTDP-4-Dehydrorhamnose 3, 5-Epimerase (TDPDRE), EC 5.1.3.13
   dTDP-4-dehydro-6-deoxy-alpha-D-glucose(2-) → dTDP-4-dehydro-6-deoxy-L-mannose(2-)  (cytosol)
   Genes: WP_000139159.1 or SAG0333_RS117405

38. anteisoheptadecanoyl-lipoteichoic acid synthesis (n=24), linked, unsubstituted (TECA1SAI17), EC 2.7.8.12
   24 CDPglycerol + Diglucosyl-1,2 dianteisoheptadecanoylglycerol ⇌ Anteisoheptadecanoyllipoteichoic acid (n=24), linked, unsubstituted + 24 CMP + 24 H+  (cytosol)

39. Anteisoheptadecanoyl-lipoteichoic acid synthesis n=24 linked glucose substituted (TECA2SAI17)
   Anteisoheptadecanoyllipoteichoic acid (n=24), linked, unsubstituted + 24 UDPglucose ⇌ Anteisoheptadecanoyllipoteichoic acid (n=24), linked, glucose substituted + 24 H+ + 24 UDP  (cytosol)

40. Anteisoheptadecanoyl-lipoteichoic acid synthesis n=24 unlinked D-alanine substituted (TECA3SAI17)
   Anteisoheptadecanoyllipoteichoic acid (n=24), linked, unsubstituted + 24 D-alanine + 24 ATP → Anteisoheptadecanoyllipoteichoic acid (n=24), linked, D-alanine substituted + 24 AMP + 24 H2O + 24 Diphosphate  (cytosol)
   Genes: SAG0333_RS113160

41. anteisoheptadecanoyl-lipoteichoic acid synthesis (n=24), linked, N-acetylglucosamine substituted (TECA5SAI17), EC 2.7.8.-
   Anteisoheptadecanoyllipoteichoic acid (n=24), linked, unsubstituted + 24 UDP-N-acetyl-alpha-D-glucosamine(2-) ⇌ Anteisoheptadecanoyllipoteichoic acid (n=24), linked, N-acetyl-D-glucosamine + 24 H+ + 24 UDP  (cytosol)
   Genes: SAG0333_RS114340

42. Myristoyl-lipoteichoic acid synthesis n=24 unlinked D-alanine substituted (TECA3S140)
   24 D-alanine + 24 ATP + Myristoyllipoteichoic acid (n=24), linked, unsubstituted → 24 AMP + 24 H2O + Myristoyllipoteichoic acid (n=24), linked, D-alanine substituted + 24 Diphosphate  (cytosol)
   Genes: SAG0333_RS113160

43. Palmitoyl-lipoteichoic acid synthesis n=24 unlinked D-alanine substituted (TECA3S160)
   24 D-alanine + 24 ATP + Palmitoyllipoteichoic acid (n=24), linked, unsubstituted → 24 AMP + 24 H2O + Palmitoyllipoteichoic acid (n=24), linked, D-alanine substituted + 24 Diphosphate  (cytosol)
   Genes: SAG0333_RS113160

44. Anteisopentadecanoyl-lipoteichoic acid synthesis n=24 unlinked D-alanine substituted (TECA3SAI15)
   Anteisopentadecanoyllipoteichoic acid (n=24), linked, unsubstituted + 24 D-alanine + 24 ATP → Anteisopentadecanoyllipoteichoic acid (n=24), linked, D-alanine substituted + 24 AMP + 24 H2O + 24 Diphosphate  (cytosol)
   Genes: SAG0333_RS113160

45. Isotetradecanoyl-lipoteichoic acid synthesis n=24 unlinked D-alanine substituted (TECA3SI14)
   24 D-alanine + 24 ATP + Isotetradecanoyllipoteichoic acid (n=24), linked, unsubstituted → 24 AMP + 24 H2O + Isotetradecanoyllipoteichoic acid (n=24), linked, D-alanine substituted + 24 Diphosphate  (cytosol)
   Genes: SAG0333_RS113160

46. Isopentadecanoyl-lipoteichoic acid synthesis n=24 unlinked D-alanine substituted (TECA3SI15)
   24 D-alanine + 24 ATP + Isopentadecanoyllipoteichoic acid (n=24), linked, unsubstituted → 24 AMP + 24 H2O + Isopentadecanoyllipoteichoic acid (n=24), linked, D-alanine substituted + 24 Diphosphate  (cytosol)
   Genes: SAG0333_RS113160

47. Isohexadecanoyl-lipoteichoic acid synthesis n=24 unlinked D-alanine substituted (TECA3SI16)
   24 D-alanine + 24 ATP + Isohexadecanoyllipoteichoic acid (n=24), linked, unsubstituted → 24 AMP + 24 H2O + Isohexadecanoyllipoteichoic acid (n=24), linked, D-alanine substituted + 24 Diphosphate  (cytosol)
   Genes: SAG0333_RS113160

48. myristoyl-lipoteichoic acid synthesis (n=24), linked, N-acetylglucosamine substituted (TECA5S140), EC 2.7.8.-
   Myristoyllipoteichoic acid (n=24), linked, unsubstituted + 24 UDP-N-acetyl-alpha-D-glucosamine(2-) ⇌ 24 H+ + Myristoyllipoteichoic acid (n=24), linked, N-acetyl-D-glucosamine + 24 UDP  (cytosol)
   Genes: SAG0333_RS114340

49. palmitoyl-lipoteichoic acid synthesis (n=24), linked, N-acetylglucosamine substituted (TECA5S160), EC 2.7.8.-
   Palmitoyllipoteichoic acid (n=24), linked, unsubstituted + 24 UDP-N-acetyl-alpha-D-glucosamine(2-) ⇌ 24 H+ + Palmitoyllipoteichoic acid (n=24), linked, N-acetyl-D-glucosamine + 24 UDP  (cytosol)
   Genes: SAG0333_RS114340

50. anteisopentadecanoyl-lipoteichoic acid synthesis (n=24), linked, N-acetylglucosamine substituted (TECA5SAI15), EC 2.7.8.-
   Anteisopentadecanoyllipoteichoic acid (n=24), linked, unsubstituted + 24 UDP-N-acetyl-alpha-D-glucosamine(2-) ⇌ Anteisopentadecanoyllipoteichoic acid (n=24), linked, N-acetyl-D-glucosamine + 24 H+ + 24 UDP  (cytosol)
   Genes: SAG0333_RS114340

51. isotetradecanoyl-lipoteichoic acid synthesis (n=24), linked, N-acetylglucosamine substituted (TECA5SI14), EC 2.7.8.-
   Isotetradecanoyllipoteichoic acid (n=24), linked, unsubstituted + 24 UDP-N-acetyl-alpha-D-glucosamine(2-) ⇌ 24 H+ + Isotetradecanoyllipoteichoic acid (n=24), linked, N-acetyl-D-glucosamine + 24 UDP  (cytosol)
   Genes: SAG0333_RS114340

52. isopentadecanoyl-lipoteichoic acid synthesis (n=24), linked, N-acetylglucosamine substituted (TECA5SI15), EC 2.7.8.-
   Isopentadecanoyllipoteichoic acid (n=24), linked, unsubstituted + 24 UDP-N-acetyl-alpha-D-glucosamine(2-) ⇌ 24 H+ + Isopentadecanoyllipoteichoic acid (n=24), linked, N-acetyl-D-glucosamine + 24 UDP  (cytosol)
   Genes: SAG0333_RS114340

53. isohexadecanoyl-lipoteichoic acid synthesis (n=24), linked, N-acetylglucosamine substituted (TECA5SI16), EC 2.7.8.-
   Isohexadecanoyllipoteichoic acid (n=24), linked, unsubstituted + 24 UDP-N-acetyl-alpha-D-glucosamine(2-) ⇌ 24 H+ + Isohexadecanoyllipoteichoic acid (n=24), linked, N-acetyl-D-glucosamine + 24 UDP  (cytosol)
   Genes: SAG0333_RS114340

54. UDP-N-acetylenolpyruvoylglucosamine reductase (UAPGR), EC 1.1.1.158
   H+ + NADPH + UDP-N-acetyl-3-O-(1-carboxyvinyl)-D-glucosamine → NADP+ + UDP-N-acetylmuramate  (cytosol)
   Genes: SAG0333_RS112070 or murB

55. UDP-N-acetylmuramoyl-L-alanine synthetase (UAMAS), EC 6.3.2.8
   L-alanine + ATP + UDP-N-acetylmuramate → ADP + H+ + phosphate + UDP-N-acetylmuramoyl-L-alanine  (cytosol)
   Genes: SAG0333_RS115425

56. UDP-N-acetylmuramoyl-L-alanyl-D-glutamate synthetase (UAMAGS), EC 6.3.2.9
   ATP + D-Glutamate + UDP-N-acetylmuramoyl-L-alanine → ADP + H+ + phosphate + UDP-N-acetylmuramoyl-L-alanyl-D-glutamate  (cytosol)
   Genes: SAG0333_RS120370 or murD

57. UDP-N-acetylmuramoyl-L-alanyl-D-glutamate:L-lysine ligase (AMAGLL)
   ATP + L-lysine + UDP-N-acetylmuramoyl-L-alanyl-D-glutamate ⇌ ADP + H+ + phosphate + UDP-N-acetylmuramoyl-L-alanyl-alpha-D-glutamyl-L-lysine  (cytosol)
   Genes: QOR44_RS02240 or SAG0333_RS118225

58. UDP-N-acetylmuramoyl-L-alanyl-D-glutamyl-meso-2,6-diaminopimelate synthetase (UAAGDS), EC 6.3.2.13
   meso-2,6-Diaminoheptanedioate + ATP + UDP-N-acetylmuramoyl-L-alanyl-D-glutamate → ADP + H+ + phosphate + UDP-N-acetylmuramoyl-L-alanyl-D-gamma-glutamyl-meso-2,6-diaminopimelate  (cytosol)

59. UDP-N-acetylmuramoyl-L-alanyl-D-glutamyl-meso-2,6-diaminopimeloyl-D-alanyl-D-alanine synthetase (UGMDDS), EC 6.3.2.15
   D-Alanyl-D-alanine + ATP + UDP-N-acetylmuramoyl-L-alanyl-D-gamma-glutamyl-meso-2,6-diaminopimelate → ADP + H+ + phosphate + UDP-N-acetylmuramoyl-L-alanyl-D-glutamyl-meso-2,6-diaminopimeloyl-D-alanyl-D-alanine  (cytosol)

60. Undecaprenyl diphosphate synthase (UDCPDPS), EC 2.5.1.31
   Farnesyl diphosphate + 8 Isopentenyl diphosphate → 8 Diphosphate + Undecaprenyl diphosphate  (cytosol)
   Genes: SAG0333_RS119215